Probable phospholipid-transporting ATPase IIA (gene ATP9A, UniProt O75110, HMDBP01220, locus 20q13.2); also called ATPase class II type 9A (part 14 of 22)

Organism: Homo sapiens

Associated metabolites
PA(18:3(6Z,9Z,12Z)/20:4(5Z,8Z,11Z,14Z)-OH(19S)); PA(18:3(6Z,9Z,12Z)/20:4(5Z,8Z,11Z,14Z)-OH(20)); PA(18:3(6Z,9Z,12Z)/20:4(6E,8Z,11Z,13E)-2OH(5S,15S)); PA(18:3(6Z,9Z,12Z)/20:4(6E,8Z,11Z,14Z)+=O(5)); PA(18:3(6Z,9Z,12Z)/20:4(6E,8Z,11Z,14Z)-OH(5S)); PA(18:3(6Z,9Z,12Z)/20:4(6Z,8E,10E,14Z)-2OH(5S,12R)); PA(18:3(6Z,9Z,12Z)/20:4(7E,9E,11Z,13E)-3OH(5S,6R,15S)); PA(18:3(6Z,9Z,12Z)/20:4(8Z,11Z,14Z,17Z)); PA(18:3(6Z,9Z,12Z)/20:4(8Z,11Z,14Z,17Z)-2OH(5S,6R)); PA(18:3(6Z,9Z,12Z)/20:5(5Z,8Z,10E,14Z,17Z)-OH(12)); PA(18:3(6Z,9Z,12Z)/20:5(5Z,8Z,11Z,14Z,16E)-OH(18)); PA(18:3(6Z,9Z,12Z)/20:5(5Z,8Z,11Z,14Z,16E)-OH(18R)); PA(18:3(6Z,9Z,12Z)/20:5(5Z,8Z,11Z,14Z,17Z)); PA(18:3(6Z,9Z,12Z)/20:5(6E,8Z,11Z,14Z,17Z)-OH(5)); PA(18:3(6Z,9Z,12Z)/20:5(7Z,9Z,11E,13E,17Z)-3OH(5,6,15)); PA(18:3(6Z,9Z,12Z)/22:0); PA(18:3(6Z,9Z,12Z)/22:1(13Z)); PA(18:3(6Z,9Z,12Z)/22:2(13Z,16Z)); PA(18:3(6Z,9Z,12Z)/22:4(7Z,10Z,13Z,16Z)); PA(18:3(6Z,9Z,12Z)/22:5(4Z,7Z,10Z,13Z,16Z)); PA(18:3(6Z,9Z,12Z)/22:5(4Z,7Z,10Z,13Z,19Z)-O(16,17)); PA(18:3(6Z,9Z,12Z)/22:5(7Z,10Z,13Z,16Z,19Z)); PA(18:3(6Z,9Z,12Z)/22:6(4Z,7Z,10Z,12E,16Z,19Z)-OH(14)); PA(18:3(6Z,9Z,12Z)/22:6(4Z,7Z,10Z,13E,15E,19Z)-OH(17)); PA(18:3(6Z,9Z,12Z)/22:6(4Z,7Z,10Z,13Z,16Z,19Z)); PA(18:3(6Z,9Z,12Z)/22:6(4Z,7Z,11E,13Z,15E,19Z)-2OH(10S,17)); PA(18:3(6Z,9Z,12Z)/22:6(4Z,8Z,10Z,13Z,16Z,19Z)-OH(7)); PA(18:3(6Z,9Z,12Z)/22:6(5Z,7Z,10Z,13Z,16Z,19Z)-OH(4)); PA(18:3(6Z,9Z,12Z)/22:6(5Z,8E,10Z,13Z,15E,19Z)-2OH(7S, 17S)); PA(18:3(6Z,9Z,12Z)/24:0); PA(18:3(6Z,9Z,12Z)/24:1(15Z)); PA(18:3(6Z,9Z,12Z)/5-iso PGF2VI); PA(18:3(6Z,9Z,12Z)/6 keto-PGF1alpha); PA(18:3(6Z,9Z,12Z)/LTE4); PA(18:3(6Z,9Z,12Z)/PGD1); PA(18:3(6Z,9Z,12Z)/PGD2); PA(18:3(6Z,9Z,12Z)/PGE1); PA(18:3(6Z,9Z,12Z)/PGE2); PA(18:3(6Z,9Z,12Z)/PGF1alpha); PA(18:3(6Z,9Z,12Z)/PGF2alpha); PA(18:3(6Z,9Z,12Z)/PGJ2); PA(18:3(6Z,9Z,12Z)/TXB2); PA(18:3(9,11,15)-OH(13)/10:0); PA(18:3(9,11,15)-OH(13)/12:0); PA(18:3(9,11,15)-OH(13)/13:0); PA(18:3(9,11,15)-OH(13)/14:0); PA(18:3(9,11,15)-OH(13)/14:1(9Z)); PA(18:3(9,11,15)-OH(13)/15:0); PA(18:3(9,11,15)-OH(13)/16:0); PA(18:3(9,11,15)-OH(13)/16:1(9Z)); PA(18:3(9,11,15)-OH(13)/17:0); PA(18:3(9,11,15)-OH(13)/18:0); PA(18:3(9,11,15)-OH(13)/18:1(11Z)); PA(18:3(9,11,15)-OH(13)/18:1(9Z)); PA(18:3(9,11,15)-OH(13)/18:2(9Z,11Z)); PA(18:3(9,11,15)-OH(13)/18:2(9Z,12Z)); PA(18:3(9,11,15)-OH(13)/18:3(6Z,9Z,12Z)); PA(18:3(9,11,15)-OH(13)/18:3(9Z,12Z,15Z)); PA(18:3(9,11,15)-OH(13)/18:4(6Z,9Z,12Z,15Z)); PA(18:3(9,11,15)-OH(13)/19:0); PA(18:3(9,11,15)-OH(13)/19:2(10Z,13Z)); PA(18:3(9,11,15)-OH(13)/20:0); PA(18:3(9,11,15)-OH(13)/20:1(11Z)); PA(18:3(9,11,15)-OH(13)/20:2(11Z,14Z)); PA(18:3(9,11,15)-OH(13)/20:3(5Z,8Z,11Z)); PA(18:3(9,11,15)-OH(13)/20:3(8Z,11Z,14Z)); PA(18:3(9,11,15)-OH(13)/20:4(5Z,8Z,11Z,14Z)); PA(18:3(9,11,15)-OH(13)/20:4(8Z,11Z,14Z,17Z)); PA(18:3(9,11,15)-OH(13)/20:5(5Z,8Z,11Z,14Z,17Z)); PA(18:3(9,11,15)-OH(13)/21:0); PA(18:3(9,11,15)-OH(13)/22:0); PA(18:3(9,11,15)-OH(13)/22:1(13Z)); PA(18:3(9,11,15)-OH(13)/22:2(13Z,16Z)); PA(18:3(9,11,15)-OH(13)/22:4(7Z,10Z,13Z,16Z)); PA(18:3(9,11,15)-OH(13)/22:5(4Z,7Z,10Z,13Z,16Z)); PA(18:3(9,11,15)-OH(13)/22:5(7Z,10Z,13Z,16Z,19Z)); PA(18:3(9,11,15)-OH(13)/22:6(4Z,7Z,10Z,13Z,16Z,19Z)); PA(18:3(9,11,15)-OH(13)/24:0); PA(18:3(9,11,15)-OH(13)/24:1(15Z)); PA(18:3(9,11,15)-OH(13)/2:0); PA(18:3(9,11,15)-OH(13)/8:0); PA(18:3(9,11,15)-OH(13)/a-13:0); PA(18:3(9,11,15)-OH(13)/a-15:0); PA(18:3(9,11,15)-OH(13)/a-17:0); PA(18:3(9,11,15)-OH(13)/a-21:0); PA(18:3(9,11,15)-OH(13)/a-25:0); PA(18:3(9,11,15)-OH(13)/i-12:0); PA(18:3(9,11,15)-OH(13)/i-13:0); PA(18:3(9,11,15)-OH(13)/i-14:0); PA(18:3(9,11,15)-OH(13)/i-15:0); PA(18:3(9,11,15)-OH(13)/i-16:0); PA(18:3(9,11,15)-OH(13)/i-17:0); PA(18:3(9,11,15)-OH(13)/i-18:0); PA(18:3(9,11,15)-OH(13)/i-19:0); PA(18:3(9,11,15)-OH(13)/i-20:0); PA(18:3(9,11,15)-OH(13)/i-21:0); PA(18:3(9,11,15)-OH(13)/i-22:0); PA(18:3(9,11,15)-OH(13)/i-24:0); PA(18:3(9,11,15)-OH(13)/P-16:0); PA(18:3(9Z,12Z,15Z)/14:0); PA(18:3(9Z,12Z,15Z)/14:1(9Z)); PA(18:3(9Z,12Z,15Z)/15:0); PA(18:3(9Z,12Z,15Z)/16:0); PA(18:3(9Z,12Z,15Z)/16:1(9Z)); PA(18:3(9Z,12Z,15Z)/18:0); PA(18:3(9Z,12Z,15Z)/18:1(11Z)); PA(18:3(9Z,12Z,15Z)/18:1(12Z)-2OH(9,10)); PA(18:3(9Z,12Z,15Z)/18:1(12Z)-O(9S,10R)); PA(18:3(9Z,12Z,15Z)/18:1(9Z)); PA(18:3(9Z,12Z,15Z)/18:1(9Z)-O(12,13)); PA(18:3(9Z,12Z,15Z)/18:2(10E,12Z)+=O(9)); PA(18:3(9Z,12Z,15Z)/18:2(9Z,11E)+=O(13)); PA(18:3(9Z,12Z,15Z)/18:2(9Z,12Z)); PA(18:3(9Z,12Z,15Z)/18:3(10,12,15)-OH(9)); PA(18:3(9Z,12Z,15Z)/18:3(6Z,9Z,12Z)); PA(18:3(9Z,12Z,15Z)/18:3(9,11,15)-OH(13)); PA(18:3(9Z,12Z,15Z)/18:3(9Z,12Z,15Z)); PA(18:3(9Z,12Z,15Z)/18:4(6Z,9Z,12Z,15Z)); PA(18:3(9Z,12Z,15Z)/20:0); PA(18:3(9Z,12Z,15Z)/20:1(11Z)); PA(18:3(9Z,12Z,15Z)/20:2(11Z,14Z)); PA(18:3(9Z,12Z,15Z)/20:3(5Z,11Z,14Z)-O(8,9)); PA(18:3(9Z,12Z,15Z)/20:3(5Z,8Z,11Z)); PA(18:3(9Z,12Z,15Z)/20:3(5Z,8Z,11Z)-O(14R,15S)); PA(18:3(9Z,12Z,15Z)/20:3(5Z,8Z,14Z)-O(11S,12R)); PA(18:3(9Z,12Z,15Z)/20:3(6,8,11)-OH(5)); PA(18:3(9Z,12Z,15Z)/20:3(8Z,11Z,14Z)); PA(18:3(9Z,12Z,15Z)/20:3(8Z,11Z,14Z)-2OH(5,6)); PA(18:3(9Z,12Z,15Z)/20:3(8Z,11Z,14Z)-O(5,6)); PA(18:3(9Z,12Z,15Z)/20:4(5E,8Z,12Z,14Z)-OH(11R)); PA(18:3(9Z,12Z,15Z)/20:4(5Z,7E,11Z,14Z)-OH(9)); PA(18:3(9Z,12Z,15Z)/20:4(5Z,8Z,10E,14Z)-OH(12S)); PA(18:3(9Z,12Z,15Z)/20:4(5Z,8Z,11Z,13E)+=O(15)); PA(18:3(9Z,12Z,15Z)/20:4(5Z,8Z,11Z,13E)-OH(15S)); PA(18:3(9Z,12Z,15Z)/20:4(5Z,8Z,11Z,14Z)); PA(18:3(9Z,12Z,15Z)/20:4(5Z,8Z,11Z,14Z)-OH(16R)); PA(18:3(9Z,12Z,15Z)/20:4(5Z,8Z,11Z,14Z)-OH(17)); PA(18:3(9Z,12Z,15Z)/20:4(5Z,8Z,11Z,14Z)-OH(18R)); PA(18:3(9Z,12Z,15Z)/20:4(5Z,8Z,11Z,14Z)-OH(19S)); PA(18:3(9Z,12Z,15Z)/20:4(5Z,8Z,11Z,14Z)-OH(20)); PA(18:3(9Z,12Z,15Z)/20:4(6E,8Z,11Z,13E)-2OH(5S,15S)); PA(18:3(9Z,12Z,15Z)/20:4(6E,8Z,11Z,14Z)+=O(5)); PA(18:3(9Z,12Z,15Z)/20:4(6E,8Z,11Z,14Z)-OH(5S)); PA(18:3(9Z,12Z,15Z)/20:4(6Z,8E,10E,14Z)-2OH(5S,12R)); PA(18:3(9Z,12Z,15Z)/20:4(7E,9E,11Z,13E)-3OH(5S,6R,15S)); PA(18:3(9Z,12Z,15Z)/20:4(8Z,11Z,14Z,17Z)); PA(18:3(9Z,12Z,15Z)/20:4(8Z,11Z,14Z,17Z)-2OH(5S,6R)); PA(18:3(9Z,12Z,15Z)/20:5(5Z,8Z,10E,14Z,17Z)-OH(12)); PA(18:3(9Z,12Z,15Z)/20:5(5Z,8Z,11Z,14Z,16E)-OH(18)); PA(18:3(9Z,12Z,15Z)/20:5(5Z,8Z,11Z,14Z,16E)-OH(18R)); PA(18:3(9Z,12Z,15Z)/20:5(5Z,8Z,11Z,14Z,17Z)); PA(18:3(9Z,12Z,15Z)/20:5(6E,8Z,11Z,14Z,17Z)-OH(5)); PA(18:3(9Z,12Z,15Z)/20:5(7Z,9Z,11E,13E,17Z)-3OH(5,6,15)); PA(18:3(9Z,12Z,15Z)/22:0); PA(18:3(9Z,12Z,15Z)/22:1(13Z)); PA(18:3(9Z,12Z,15Z)/22:2(13Z,16Z)); PA(18:3(9Z,12Z,15Z)/22:4(7Z,10Z,13Z,16Z)); PA(18:3(9Z,12Z,15Z)/22:5(4Z,7Z,10Z,13Z,16Z)); PA(18:3(9Z,12Z,15Z)/22:5(4Z,7Z,10Z,13Z,19Z)-O(16,17)); PA(18:3(9Z,12Z,15Z)/22:5(7Z,10Z,13Z,16Z,19Z)); PA(18:3(9Z,12Z,15Z)/22:6(4Z,7Z,10Z,12E,16Z,19Z)-OH(14)); PA(18:3(9Z,12Z,15Z)/22:6(4Z,7Z,10Z,13E,15E,19Z)-OH(17)); PA(18:3(9Z,12Z,15Z)/22:6(4Z,7Z,10Z,13Z,16Z,19Z)); PA(18:3(9Z,12Z,15Z)/22:6(4Z,7Z,11E,13Z,15E,19Z)-2OH(10S,17)); PA(18:3(9Z,12Z,15Z)/22:6(4Z,8Z,10Z,13Z,16Z,19Z)-OH(7)); PA(18:3(9Z,12Z,15Z)/22:6(5Z,7Z,10Z,13Z,16Z,19Z)-OH(4)); PA(18:3(9Z,12Z,15Z)/22:6(5Z,8E,10Z,13Z,15E,19Z)-2OH(7S, 17S)); PA(18:3(9Z,12Z,15Z)/24:0); PA(18:3(9Z,12Z,15Z)/24:1(15Z)); PA(18:3(9Z,12Z,15Z)/5-iso PGF2VI); PA(18:3(9Z,12Z,15Z)/6 keto-PGF1alpha); PA(18:3(9Z,12Z,15Z)/LTE4); PA(18:3(9Z,12Z,15Z)/PGD1); PA(18:3(9Z,12Z,15Z)/PGD2); PA(18:3(9Z,12Z,15Z)/PGE1); PA(18:3(9Z,12Z,15Z)/PGE2); PA(18:3(9Z,12Z,15Z)/PGF1alpha); PA(18:3(9Z,12Z,15Z)/PGF2alpha); PA(18:3(9Z,12Z,15Z)/PGJ2); PA(18:3(9Z,12Z,15Z)/TXB2); PA(18:4(6Z,9Z,12Z,15Z)/14:0); PA(18:4(6Z,9Z,12Z,15Z)/14:1(9Z)); PA(18:4(6Z,9Z,12Z,15Z)/15:0); PA(18:4(6Z,9Z,12Z,15Z)/16:0); PA(18:4(6Z,9Z,12Z,15Z)/16:1(9Z)); PA(18:4(6Z,9Z,12Z,15Z)/18:0); PA(18:4(6Z,9Z,12Z,15Z)/18:1(11Z)); PA(18:4(6Z,9Z,12Z,15Z)/18:1(12Z)-2OH(9,10)); PA(18:4(6Z,9Z,12Z,15Z)/18:1(12Z)-O(9S,10R)); PA(18:4(6Z,9Z,12Z,15Z)/18:1(9Z)); PA(18:4(6Z,9Z,12Z,15Z)/18:1(9Z)-O(12,13)); PA(18:4(6Z,9Z,12Z,15Z)/18:2(10E,12Z)+=O(9)); PA(18:4(6Z,9Z,12Z,15Z)/18:2(9Z,11E)+=O(13)); PA(18:4(6Z,9Z,12Z,15Z)/18:2(9Z,12Z)); PA(18:4(6Z,9Z,12Z,15Z)/18:3(10,12,15)-OH(9)); PA(18:4(6Z,9Z,12Z,15Z)/18:3(6Z,9Z,12Z)); PA(18:4(6Z,9Z,12Z,15Z)/18:3(9,11,15)-OH(13)); PA(18:4(6Z,9Z,12Z,15Z)/18:3(9Z,12Z,15Z)); PA(18:4(6Z,9Z,12Z,15Z)/18:4(6Z,9Z,12Z,15Z)); PA(18:4(6Z,9Z,12Z,15Z)/20:0); PA(18:4(6Z,9Z,12Z,15Z)/20:1(11Z)); PA(18:4(6Z,9Z,12Z,15Z)/20:2(11Z,14Z)); PA(18:4(6Z,9Z,12Z,15Z)/20:3(5Z,11Z,14Z)-O(8,9)); PA(18:4(6Z,9Z,12Z,15Z)/20:3(5Z,8Z,11Z)); PA(18:4(6Z,9Z,12Z,15Z)/20:3(5Z,8Z,11Z)-O(14R,15S)); PA(18:4(6Z,9Z,12Z,15Z)/20:3(5Z,8Z,14Z)-O(11S,12R)); PA(18:4(6Z,9Z,12Z,15Z)/20:3(6,8,11)-OH(5)); PA(18:4(6Z,9Z,12Z,15Z)/20:3(8Z,11Z,14Z)); PA(18:4(6Z,9Z,12Z,15Z)/20:3(8Z,11Z,14Z)-2OH(5,6)); PA(18:4(6Z,9Z,12Z,15Z)/20:3(8Z,11Z,14Z)-O(5,6)); PA(18:4(6Z,9Z,12Z,15Z)/20:4(5E,8Z,12Z,14Z)-OH(11R)); PA(18:4(6Z,9Z,12Z,15Z)/20:4(5Z,7E,11Z,14Z)-OH(9)); PA(18:4(6Z,9Z,12Z,15Z)/20:4(5Z,8Z,10E,14Z)-OH(12S)); PA(18:4(6Z,9Z,12Z,15Z)/20:4(5Z,8Z,11Z,13E)+=O(15)); PA(18:4(6Z,9Z,12Z,15Z)/20:4(5Z,8Z,11Z,13E)-OH(15S)); PA(18:4(6Z,9Z,12Z,15Z)/20:4(5Z,8Z,11Z,14Z)); PA(18:4(6Z,9Z,12Z,15Z)/20:4(5Z,8Z,11Z,14Z)-OH(16R)); PA(18:4(6Z,9Z,12Z,15Z)/20:4(5Z,8Z,11Z,14Z)-OH(17)); PA(18:4(6Z,9Z,12Z,15Z)/20:4(5Z,8Z,11Z,14Z)-OH(18R)); PA(18:4(6Z,9Z,12Z,15Z)/20:4(5Z,8Z,11Z,14Z)-OH(19S)); PA(18:4(6Z,9Z,12Z,15Z)/20:4(5Z,8Z,11Z,14Z)-OH(20)); PA(18:4(6Z,9Z,12Z,15Z)/20:4(6E,8Z,11Z,13E)-2OH(5S,15S)); PA(18:4(6Z,9Z,12Z,15Z)/20:4(6E,8Z,11Z,14Z)+=O(5)); PA(18:4(6Z,9Z,12Z,15Z)/20:4(6E,8Z,11Z,14Z)-OH(5S)); PA(18:4(6Z,9Z,12Z,15Z)/20:4(6Z,8E,10E,14Z)-2OH(5S,12R)); PA(18:4(6Z,9Z,12Z,15Z)/20:4(7E,9E,11Z,13E)-3OH(5S,6R,15S)); PA(18:4(6Z,9Z,12Z,15Z)/20:4(8Z,11Z,14Z,17Z)); PA(18:4(6Z,9Z,12Z,15Z)/20:4(8Z,11Z,14Z,17Z)-2OH(5S,6R)); PA(18:4(6Z,9Z,12Z,15Z)/20:5(5Z,8Z,10E,14Z,17Z)-OH(12)); PA(18:4(6Z,9Z,12Z,15Z)/20:5(5Z,8Z,11Z,14Z,16E)-OH(18)); PA(18:4(6Z,9Z,12Z,15Z)/20:5(5Z,8Z,11Z,14Z,16E)-OH(18R)); PA(18:4(6Z,9Z,12Z,15Z)/20:5(5Z,8Z,11Z,14Z,17Z)); PA(18:4(6Z,9Z,12Z,15Z)/20:5(6E,8Z,11Z,14Z,17Z)-OH(5)); PA(18:4(6Z,9Z,12Z,15Z)/20:5(7Z,9Z,11E,13E,17Z)-3OH(5,6,15)); PA(18:4(6Z,9Z,12Z,15Z)/22:0); PA(18:4(6Z,9Z,12Z,15Z)/22:1(13Z)); PA(18:4(6Z,9Z,12Z,15Z)/22:2(13Z,16Z)); PA(18:4(6Z,9Z,12Z,15Z)/22:4(7Z,10Z,13Z,16Z)); PA(18:4(6Z,9Z,12Z,15Z)/22:5(4Z,7Z,10Z,13Z,16Z)); PA(18:4(6Z,9Z,12Z,15Z)/22:5(4Z,7Z,10Z,13Z,19Z)-O(16,17)); PA(18:4(6Z,9Z,12Z,15Z)/22:5(7Z,10Z,13Z,16Z,19Z)); PA(18:4(6Z,9Z,12Z,15Z)/22:6(4Z,7Z,10Z,12E,16Z,19Z)-OH(14)); PA(18:4(6Z,9Z,12Z,15Z)/22:6(4Z,7Z,10Z,13E,15E,19Z)-OH(17)); PA(18:4(6Z,9Z,12Z,15Z)/22:6(4Z,7Z,10Z,13Z,16Z,19Z)); PA(18:4(6Z,9Z,12Z,15Z)/22:6(4Z,7Z,11E,13Z,15E,19Z)-2OH(10S,17)); PA(18:4(6Z,9Z,12Z,15Z)/22:6(4Z,8Z,10Z,13Z,16Z,19Z)-OH(7)); PA(18:4(6Z,9Z,12Z,15Z)/22:6(5Z,7Z,10Z,13Z,16Z,19Z)-OH(4)); PA(18:4(6Z,9Z,12Z,15Z)/22:6(5Z,8E,10Z,13Z,15E,19Z)-2OH(7S, 17S)); PA(18:4(6Z,9Z,12Z,15Z)/24:0); PA(18:4(6Z,9Z,12Z,15Z)/24:1(15Z)); PA(18:4(6Z,9Z,12Z,15Z)/5-iso PGF2VI); PA(18:4(6Z,9Z,12Z,15Z)/6 keto-PGF1alpha); PA(18:4(6Z,9Z,12Z,15Z)/LTE4); PA(18:4(6Z,9Z,12Z,15Z)/PGD1); PA(18:4(6Z,9Z,12Z,15Z)/PGD2); PA(18:4(6Z,9Z,12Z,15Z)/PGE1); PA(18:4(6Z,9Z,12Z,15Z)/PGE2); PA(18:4(6Z,9Z,12Z,15Z)/PGF1alpha); PA(18:4(6Z,9Z,12Z,15Z)/PGF2alpha); PA(18:4(6Z,9Z,12Z,15Z)/PGJ2); PA(18:4(6Z,9Z,12Z,15Z)/TXB2); PA(19:0/18:1(12Z)-2OH(9,10)); PA(19:0/18:1(12Z)-O(9S,10R)); PA(19:0/18:1(9Z)-O(12,13)); PA(19:0/18:2(10E,12Z)+=O(9)); PA(19:0/18:2(9Z,11E)+=O(13)); PA(19:0/18:3(10,12,15)-OH(9)); PA(19:0/18:3(9,11,15)-OH(13)); PA(19:0/19:0); PA(19:0/20:0); PA(19:0/20:3(5Z,11Z,14Z)-O(8,9)); PA(19:0/20:3(5Z,8Z,11Z)-O(14R,15S)); PA(19:0/20:3(5Z,8Z,14Z)-O(11S,12R)); PA(19:0/20:3(6,8,11)-OH(5)); PA(19:0/20:3(8Z,11Z,14Z)-2OH(5,6)); PA(19:0/20:3(8Z,11Z,14Z)-O(5,6)); PA(19:0/20:4(5E,8Z,12Z,14Z)-OH(11R)); PA(19:0/20:4(5Z,7E,11Z,14Z)-OH(9)); PA(19:0/20:4(5Z,8Z,10E,14Z)-OH(12S)); PA(19:0/20:4(5Z,8Z,11Z,13E)+=O(15)); PA(19:0/20:4(5Z,8Z,11Z,13E)-OH(15S)); PA(19:0/20:4(5Z,8Z,11Z,14Z)-OH(16R)); PA(19:0/20:4(5Z,8Z,11Z,14Z)-OH(17)); PA(19:0/20:4(5Z,8Z,11Z,14Z)-OH(18R)); PA(19:0/20:4(5Z,8Z,11Z,14Z)-OH(19S)); PA(19:0/20:4(5Z,8Z,11Z,14Z)-OH(20)); PA(19:0/20:4(6E,8Z,11Z,13E)-2OH(5S,15S)); PA(19:0/20:4(6E,8Z,11Z,14Z)+=O(5)); PA(19:0/20:4(6E,8Z,11Z,14Z)-OH(5S)); PA(19:0/20:4(6Z,8E,10E,14Z)-2OH(5S,12R)); PA(19:0/20:4(7E,9E,11Z,13E)-3OH(5S,6R,15S)); PA(19:0/20:4(8Z,11Z,14Z,17Z)-2OH(5S,6R)); PA(19:0/20:5(5Z,8Z,10E,14Z,17Z)-OH(12)); PA(19:0/20:5(5Z,8Z,11Z,14Z,16E)-OH(18)); PA(19:0/20:5(5Z,8Z,11Z,14Z,16E)-OH(18R)); PA(19:0/20:5(6E,8Z,11Z,14Z,17Z)-OH(5)); PA(19:0/20:5(7Z,9Z,11E,13E,17Z)-3OH(5,6,15)); PA(19:0/21:0); PA(19:0/22:0); PA(19:0/22:5(4Z,7Z,10Z,13Z,19Z)-O(16,17)); PA(19:0/22:6(4Z,7Z,10Z,12E,16Z,19Z)-OH(14)); PA(19:0/22:6(4Z,7Z,10Z,13E,15E,19Z)-OH(17)); PA(19:0/22:6(4Z,7Z,11E,13Z,15E,19Z)-2OH(10S,17)); PA(19:0/22:6(4Z,8Z,10Z,13Z,16Z,19Z)-OH(7)); PA(19:0/22:6(5Z,7Z,10Z,13Z,16Z,19Z)-OH(4)); PA(19:0/22:6(5Z,8E,10Z,13Z,15E,19Z)-2OH(7S, 17S)); PA(19:0/5-iso PGF2VI); PA(19:0/6 keto-PGF1alpha); PA(19:0/a-21:0); PA(19:0/a-25:0); PA(19:0/i-20:0); PA(19:0/i-21:0); PA(19:0/i-22:0); PA(19:0/i-24:0); PA(19:0/LTE4); PA(19:0/PGD1); PA(19:0/PGD2); PA(19:0/PGE1); PA(19:0/PGE2); PA(19:0/PGF1alpha); PA(19:0/PGF2alpha); PA(19:0/PGJ2); PA(19:0/TXB2); PA(19:2(10Z,13Z)/18:1(12Z)-2OH(9,10)); PA(19:2(10Z,13Z)/18:1(12Z)-O(9S,10R)); PA(19:2(10Z,13Z)/18:1(9Z)-O(12,13)); PA(19:2(10Z,13Z)/18:2(10E,12Z)+=O(9)); PA(19:2(10Z,13Z)/18:2(9Z,11E)+=O(13)); PA(19:2(10Z,13Z)/18:3(10,12,15)-OH(9)); PA(19:2(10Z,13Z)/18:3(9,11,15)-OH(13)); PA(19:2(10Z,13Z)/20:3(5Z,11Z,14Z)-O(8,9)); PA(19:2(10Z,13Z)/20:3(5Z,8Z,11Z)-O(14R,15S)); PA(19:2(10Z,13Z)/20:3(5Z,8Z,14Z)-O(11S,12R)); PA(19:2(10Z,13Z)/20:3(6,8,11)-OH(5)); PA(19:2(10Z,13Z)/20:3(8Z,11Z,14Z)-2OH(5,6)); PA(19:2(10Z,13Z)/20:3(8Z,11Z,14Z)-O(5,6)); PA(19:2(10Z,13Z)/20:4(5E,8Z,12Z,14Z)-OH(11R)); PA(19:2(10Z,13Z)/20:4(5Z,7E,11Z,14Z)-OH(9)); PA(19:2(10Z,13Z)/20:4(5Z,8Z,10E,14Z)-OH(12S)); PA(19:2(10Z,13Z)/20:4(5Z,8Z,11Z,13E)+=O(15)); PA(19:2(10Z,13Z)/20:4(5Z,8Z,11Z,13E)-OH(15S)); PA(19:2(10Z,13Z)/20:4(5Z,8Z,11Z,14Z)-OH(16R)); PA(19:2(10Z,13Z)/20:4(5Z,8Z,11Z,14Z)-OH(17)); PA(19:2(10Z,13Z)/20:4(5Z,8Z,11Z,14Z)-OH(18R)); PA(19:2(10Z,13Z)/20:4(5Z,8Z,11Z,14Z)-OH(19S)); PA(19:2(10Z,13Z)/20:4(5Z,8Z,11Z,14Z)-OH(20)); PA(19:2(10Z,13Z)/20:4(6E,8Z,11Z,13E)-2OH(5S,15S)); PA(19:2(10Z,13Z)/20:4(6E,8Z,11Z,14Z)+=O(5)); PA(19:2(10Z,13Z)/20:4(6E,8Z,11Z,14Z)-OH(5S)); PA(19:2(10Z,13Z)/20:4(6Z,8E,10E,14Z)-2OH(5S,12R)); PA(19:2(10Z,13Z)/20:4(7E,9E,11Z,13E)-3OH(5S,6R,15S)); PA(19:2(10Z,13Z)/20:4(8Z,11Z,14Z,17Z)-2OH(5S,6R)); PA(19:2(10Z,13Z)/20:5(5Z,8Z,10E,14Z,17Z)-OH(12)); PA(19:2(10Z,13Z)/20:5(5Z,8Z,11Z,14Z,16E)-OH(18)); PA(19:2(10Z,13Z)/20:5(5Z,8Z,11Z,14Z,16E)-OH(18R)); PA(19:2(10Z,13Z)/20:5(6E,8Z,11Z,14Z,17Z)-OH(5)); PA(19:2(10Z,13Z)/20:5(7Z,9Z,11E,13E,17Z)-3OH(5,6,15)); PA(19:2(10Z,13Z)/22:5(4Z,7Z,10Z,13Z,19Z)-O(16,17)); PA(19:2(10Z,13Z)/22:6(4Z,7Z,10Z,12E,16Z,19Z)-OH(14)); PA(19:2(10Z,13Z)/22:6(4Z,7Z,10Z,13E,15E,19Z)-OH(17)); PA(19:2(10Z,13Z)/22:6(4Z,7Z,11E,13Z,15E,19Z)-2OH(10S,17)); PA(19:2(10Z,13Z)/22:6(4Z,8Z,10Z,13Z,16Z,19Z)-OH(7)); PA(19:2(10Z,13Z)/22:6(5Z,7Z,10Z,13Z,16Z,19Z)-OH(4)); PA(19:2(10Z,13Z)/22:6(5Z,8E,10Z,13Z,15E,19Z)-2OH(7S, 17S)); PA(19:2(10Z,13Z)/5-iso PGF2VI); PA(19:2(10Z,13Z)/6 keto-PGF1alpha); PA(19:2(10Z,13Z)/LTE4); PA(19:2(10Z,13Z)/PGD1); PA(19:2(10Z,13Z)/PGD2); PA(19:2(10Z,13Z)/PGE1); PA(19:2(10Z,13Z)/PGE2); PA(19:2(10Z,13Z)/PGF1alpha); PA(19:2(10Z,13Z)/PGF2alpha); PA(19:2(10Z,13Z)/PGJ2); PA(19:2(10Z,13Z)/TXB2); PA(20:0/10:0); PA(20:0/12:0); PA(20:0/13:0); PA(20:0/14:0); PA(20:0/14:1(9Z)); PA(20:0/15:0); PA(20:0/16:0); PA(20:0/16:1(9Z)); PA(20:0/17:0); PA(20:0/18:0); PA(20:0/18:1(11Z)); PA(20:0/18:1(12Z)-2OH(9,10)); PA(20:0/18:1(12Z)-O(9S,10R)); PA(20:0/18:1(9Z)); PA(20:0/18:1(9Z)-O(12,13)); PA(20:0/18:2(10E,12Z)+=O(9)); PA(20:0/18:2(9Z,11E)+=O(13)); PA(20:0/18:2(9Z,12Z)); PA(20:0/18:3(10,12,15)-OH(9)); PA(20:0/18:3(6Z,9Z,12Z)); PA(20:0/18:3(9,11,15)-OH(13)); PA(20:0/18:3(9Z,12Z,15Z)); PA(20:0/18:4(6Z,9Z,12Z,15Z)); PA(20:0/19:0); PA(20:0/20:0); PA(20:0/20:1(11Z)); PA(20:0/20:2(11Z,14Z)); PA(20:0/20:3(5Z,11Z,14Z)-O(8,9)); PA(20:0/20:3(5Z,8Z,11Z)); PA(20:0/20:3(5Z,8Z,11Z)-O(14R,15S)); PA(20:0/20:3(5Z,8Z,14Z)-O(11S,12R)); PA(20:0/20:3(6,8,11)-OH(5)); PA(20:0/20:3(8Z,11Z,14Z)); PA(20:0/20:3(8Z,11Z,14Z)-2OH(5,6)); PA(20:0/20:3(8Z,11Z,14Z)-O(5,6)); PA(20:0/20:4(5E,8Z,12Z,14Z)-OH(11R)); PA(20:0/20:4(5Z,7E,11Z,14Z)-OH(9)); PA(20:0/20:4(5Z,8Z,10E,14Z)-OH(12S)); PA(20:0/20:4(5Z,8Z,11Z,13E)+=O(15)); PA(20:0/20:4(5Z,8Z,11Z,13E)-OH(15S)); PA(20:0/20:4(5Z,8Z,11Z,14Z)); PA(20:0/20:4(5Z,8Z,11Z,14Z)-OH(16R)); PA(20:0/20:4(5Z,8Z,11Z,14Z)-OH(17)); PA(20:0/20:4(5Z,8Z,11Z,14Z)-OH(18R)); PA(20:0/20:4(5Z,8Z,11Z,14Z)-OH(19S)); PA(20:0/20:4(5Z,8Z,11Z,14Z)-OH(20)); PA(20:0/20:4(6E,8Z,11Z,13E)-2OH(5S,15S)); PA(20:0/20:4(6E,8Z,11Z,14Z)+=O(5)); PA(20:0/20:4(6E,8Z,11Z,14Z)-OH(5S)); PA(20:0/20:4(6Z,8E,10E,14Z)-2OH(5S,12R)); PA(20:0/20:4(7E,9E,11Z,13E)-3OH(5S,6R,15S)); PA(20:0/20:4(8Z,11Z,14Z,17Z)); PA(20:0/20:4(8Z,11Z,14Z,17Z)-2OH(5S,6R)); PA(20:0/20:5(5Z,8Z,10E,14Z,17Z)-OH(12)); PA(20:0/20:5(5Z,8Z,11Z,14Z,16E)-OH(18)); PA(20:0/20:5(5Z,8Z,11Z,14Z,16E)-OH(18R)); PA(20:0/20:5(5Z,8Z,11Z,14Z,17Z)); PA(20:0/20:5(6E,8Z,11Z,14Z,17Z)-OH(5)); PA(20:0/20:5(7Z,9Z,11E,13E,17Z)-3OH(5,6,15)); PA(20:0/21:0); PA(20:0/22:0); PA(20:0/22:1(13Z)); PA(20:0/22:2(13Z,16Z)); PA(20:0/22:4(7Z,10Z,13Z,16Z)); PA(20:0/22:5(4Z,7Z,10Z,13Z,16Z)); PA(20:0/22:5(4Z,7Z,10Z,13Z,19Z)-O(16,17)); PA(20:0/22:5(7Z,10Z,13Z,16Z,19Z)); PA(20:0/22:6(4Z,7Z,10Z,12E,16Z,19Z)-OH(14)); PA(20:0/22:6(4Z,7Z,10Z,13E,15E,19Z)-OH(17)); PA(20:0/22:6(4Z,7Z,10Z,13Z,16Z,19Z)); PA(20:0/22:6(4Z,7Z,11E,13Z,15E,19Z)-2OH(10S,17)); PA(20:0/22:6(4Z,8Z,10Z,13Z,16Z,19Z)-OH(7)); PA(20:0/22:6(5Z,7Z,10Z,13Z,16Z,19Z)-OH(4)); PA(20:0/22:6(5Z,8E,10Z,13Z,15E,19Z)-2OH(7S, 17S)); PA(20:0/24:0); PA(20:0/24:1(15Z)); PA(20:0/5-iso PGF2VI); PA(20:0/6 keto-PGF1alpha); PA(20:0/8:0); PA(20:0/a-13:0); PA(20:0/a-15:0); PA(20:0/a-17:0); PA(20:0/a-21:0); PA(20:0/a-25:0); PA(20:0/i-12:0); PA(20:0/i-13:0); PA(20:0/i-14:0); PA(20:0/i-15:0); PA(20:0/i-16:0); PA(20:0/i-17:0); PA(20:0/i-18:0); PA(20:0/i-19:0); PA(20:0/i-20:0); PA(20:0/i-21:0); PA(20:0/i-22:0); PA(20:0/i-24:0); PA(20:0/LTE4); PA(20:0/PGD1); PA(20:0/PGD2); PA(20:0/PGE1); PA(20:0/PGE2); PA(20:0/PGF1alpha); PA(20:0/PGF2alpha); PA(20:0/PGJ2); PA(20:0/TXB2); PA(20:1(11Z)/14:0); PA(20:1(11Z)/14:1(9Z)); PA(20:1(11Z)/15:0); PA(20:1(11Z)/16:0); PA(20:1(11Z)/16:1(9Z)); PA(20:1(11Z)/18:0); PA(20:1(11Z)/18:1(11Z)); PA(20:1(11Z)/18:1(12Z)-2OH(9,10)); PA(20:1(11Z)/18:1(12Z)-O(9S,10R)); PA(20:1(11Z)/18:1(9Z)); PA(20:1(11Z)/18:1(9Z)-O(12,13)); PA(20:1(11Z)/18:2(10E,12Z)+=O(9)); PA(20:1(11Z)/18:2(9Z,11E)+=O(13)); PA(20:1(11Z)/18:2(9Z,12Z)); PA(20:1(11Z)/18:3(10,12,15)-OH(9)); PA(20:1(11Z)/18:3(6Z,9Z,12Z)); PA(20:1(11Z)/18:3(9,11,15)-OH(13)); PA(20:1(11Z)/18:3(9Z,12Z,15Z)); PA(20:1(11Z)/18:4(6Z,9Z,12Z,15Z)); PA(20:1(11Z)/20:0); PA(20:1(11Z)/20:1(11Z)); PA(20:1(11Z)/20:2(11Z,14Z)); PA(20:1(11Z)/20:3(5Z,11Z,14Z)-O(8,9)); PA(20:1(11Z)/20:3(5Z,8Z,11Z)); PA(20:1(11Z)/20:3(5Z,8Z,11Z)-O(14R,15S)); PA(20:1(11Z)/20:3(5Z,8Z,14Z)-O(11S,12R)); PA(20:1(11Z)/20:3(6,8,11)-OH(5)); PA(20:1(11Z)/20:3(8Z,11Z,14Z)); PA(20:1(11Z)/20:3(8Z,11Z,14Z)-2OH(5,6)); PA(20:1(11Z)/20:3(8Z,11Z,14Z)-O(5,6)); PA(20:1(11Z)/20:4(5E,8Z,12Z,14Z)-OH(11R)); PA(20:1(11Z)/20:4(5Z,7E,11Z,14Z)-OH(9)); PA(20:1(11Z)/20:4(5Z,8Z,10E,14Z)-OH(12S)); PA(20:1(11Z)/20:4(5Z,8Z,11Z,13E)+=O(15)); PA(20:1(11Z)/20:4(5Z,8Z,11Z,13E)-OH(15S)); PA(20:1(11Z)/20:4(5Z,8Z,11Z,14Z)); PA(20:1(11Z)/20:4(5Z,8Z,11Z,14Z)-OH(16R)); PA(20:1(11Z)/20:4(5Z,8Z,11Z,14Z)-OH(17)); PA(20:1(11Z)/20:4(5Z,8Z,11Z,14Z)-OH(18R)); PA(20:1(11Z)/20:4(5Z,8Z,11Z,14Z)-OH(19S)); PA(20:1(11Z)/20:4(5Z,8Z,11Z,14Z)-OH(20)); PA(20:1(11Z)/20:4(6E,8Z,11Z,13E)-2OH(5S,15S)); PA(20:1(11Z)/20:4(6E,8Z,11Z,14Z)+=O(5)); PA(20:1(11Z)/20:4(6E,8Z,11Z,14Z)-OH(5S)); PA(20:1(11Z)/20:4(6Z,8E,10E,14Z)-2OH(5S,12R)); PA(20:1(11Z)/20:4(7E,9E,11Z,13E)-3OH(5S,6R,15S)); PA(20:1(11Z)/20:4(8Z,11Z,14Z,17Z)); PA(20:1(11Z)/20:4(8Z,11Z,14Z,17Z)-2OH(5S,6R)); PA(20:1(11Z)/20:5(5Z,8Z,10E,14Z,17Z)-OH(12)); PA(20:1(11Z)/20:5(5Z,8Z,11Z,14Z,16E)-OH(18)); PA(20:1(11Z)/20:5(5Z,8Z,11Z,14Z,16E)-OH(18R)); PA(20:1(11Z)/20:5(5Z,8Z,11Z,14Z,17Z)); PA(20:1(11Z)/20:5(6E,8Z,11Z,14Z,17Z)-OH(5)); PA(20:1(11Z)/20:5(7Z,9Z,11E,13E,17Z)-3OH(5,6,15)); PA(20:1(11Z)/22:0); PA(20:1(11Z)/22:1(13Z)); PA(20:1(11Z)/22:2(13Z,16Z)); PA(20:1(11Z)/22:4(7Z,10Z,13Z,16Z)); PA(20:1(11Z)/22:5(4Z,7Z,10Z,13Z,16Z)); PA(20:1(11Z)/22:5(4Z,7Z,10Z,13Z,19Z)-O(16,17)); PA(20:1(11Z)/22:5(7Z,10Z,13Z,16Z,19Z)); PA(20:1(11Z)/22:6(4Z,7Z,10Z,12E,16Z,19Z)-OH(14)); PA(20:1(11Z)/22:6(4Z,7Z,10Z,13E,15E,19Z)-OH(17)); PA(20:1(11Z)/22:6(4Z,7Z,10Z,13Z,16Z,19Z)); PA(20:1(11Z)/22:6(4Z,7Z,11E,13Z,15E,19Z)-2OH(10S,17)); PA(20:1(11Z)/22:6(4Z,8Z,10Z,13Z,16Z,19Z)-OH(7)); PA(20:1(11Z)/22:6(5Z,7Z,10Z,13Z,16Z,19Z)-OH(4)); PA(20:1(11Z)/22:6(5Z,8E,10Z,13Z,15E,19Z)-2OH(7S, 17S)); PA(20:1(11Z)/24:0); PA(20:1(11Z)/24:1(15Z)); PA(20:1(11Z)/5-iso PGF2VI); PA(20:1(11Z)/6 keto-PGF1alpha); PA(20:1(11Z)/LTE4); PA(20:1(11Z)/PGD1); PA(20:1(11Z)/PGD2); PA(20:1(11Z)/PGE1); PA(20:1(11Z)/PGE2); PA(20:1(11Z)/PGF1alpha); PA(20:1(11Z)/PGF2alpha); PA(20:1(11Z)/PGJ2); PA(20:1(11Z)/TXB2); PA(20:2(11Z,14Z)/14:0); PA(20:2(11Z,14Z)/14:1(9Z)); PA(20:2(11Z,14Z)/15:0); PA(20:2(11Z,14Z)/16:0); PA(20:2(11Z,14Z)/16:1(9Z)); PA(20:2(11Z,14Z)/18:0); PA(20:2(11Z,14Z)/18:1(11Z)); PA(20:2(11Z,14Z)/18:1(12Z)-2OH(9,10)); PA(20:2(11Z,14Z)/18:1(12Z)-O(9S,10R)); PA(20:2(11Z,14Z)/18:1(9Z)); PA(20:2(11Z,14Z)/18:1(9Z)-O(12,13)); PA(20:2(11Z,14Z)/18:2(10E,12Z)+=O(9)); PA(20:2(11Z,14Z)/18:2(9Z,11E)+=O(13)); PA(20:2(11Z,14Z)/18:2(9Z,12Z)); PA(20:2(11Z,14Z)/18:3(10,12,15)-OH(9)); PA(20:2(11Z,14Z)/18:3(6Z,9Z,12Z)); PA(20:2(11Z,14Z)/18:3(9,11,15)-OH(13)); PA(20:2(11Z,14Z)/18:3(9Z,12Z,15Z)); PA(20:2(11Z,14Z)/18:4(6Z,9Z,12Z,15Z)); PA(20:2(11Z,14Z)/20:0); PA(20:2(11Z,14Z)/20:1(11Z)); PA(20:2(11Z,14Z)/20:2(11Z,14Z)); PA(20:2(11Z,14Z)/20:3(5Z,11Z,14Z)-O(8,9)); PA(20:2(11Z,14Z)/20:3(5Z,8Z,11Z)); PA(20:2(11Z,14Z)/20:3(5Z,8Z,11Z)-O(14R,15S)); PA(20:2(11Z,14Z)/20:3(5Z,8Z,14Z)-O(11S,12R)); PA(20:2(11Z,14Z)/20:3(6,8,11)-OH(5)); PA(20:2(11Z,14Z)/20:3(8Z,11Z,14Z)); PA(20:2(11Z,14Z)/20:3(8Z,11Z,14Z)-2OH(5,6)); PA(20:2(11Z,14Z)/20:3(8Z,11Z,14Z)-O(5,6)); PA(20:2(11Z,14Z)/20:4(5E,8Z,12Z,14Z)-OH(11R)); PA(20:2(11Z,14Z)/20:4(5Z,7E,11Z,14Z)-OH(9)); PA(20:2(11Z,14Z)/20:4(5Z,8Z,10E,14Z)-OH(12S)); PA(20:2(11Z,14Z)/20:4(5Z,8Z,11Z,13E)+=O(15)); PA(20:2(11Z,14Z)/20:4(5Z,8Z,11Z,13E)-OH(15S)); PA(20:2(11Z,14Z)/20:4(5Z,8Z,11Z,14Z)); PA(20:2(11Z,14Z)/20:4(5Z,8Z,11Z,14Z)-OH(16R)); PA(20:2(11Z,14Z)/20:4(5Z,8Z,11Z,14Z)-OH(17)); PA(20:2(11Z,14Z)/20:4(5Z,8Z,11Z,14Z)-OH(18R)); PA(20:2(11Z,14Z)/20:4(5Z,8Z,11Z,14Z)-OH(19S)); PA(20:2(11Z,14Z)/20:4(5Z,8Z,11Z,14Z)-OH(20)); PA(20:2(11Z,14Z)/20:4(6E,8Z,11Z,13E)-2OH(5S,15S)); PA(20:2(11Z,14Z)/20:4(6E,8Z,11Z,14Z)+=O(5)); PA(20:2(11Z,14Z)/20:4(6E,8Z,11Z,14Z)-OH(5S)); PA(20:2(11Z,14Z)/20:4(6Z,8E,10E,14Z)-2OH(5S,12R)); PA(20:2(11Z,14Z)/20:4(7E,9E,11Z,13E)-3OH(5S,6R,15S)); PA(20:2(11Z,14Z)/20:4(8Z,11Z,14Z,17Z)); PA(20:2(11Z,14Z)/20:4(8Z,11Z,14Z,17Z)-2OH(5S,6R)); PA(20:2(11Z,14Z)/20:5(5Z,8Z,10E,14Z,17Z)-OH(12)); PA(20:2(11Z,14Z)/20:5(5Z,8Z,11Z,14Z,16E)-OH(18)); PA(20:2(11Z,14Z)/20:5(5Z,8Z,11Z,14Z,16E)-OH(18R)); PA(20:2(11Z,14Z)/20:5(5Z,8Z,11Z,14Z,17Z)); PA(20:2(11Z,14Z)/20:5(6E,8Z,11Z,14Z,17Z)-OH(5)); PA(20:2(11Z,14Z)/20:5(7Z,9Z,11E,13E,17Z)-3OH(5,6,15)); PA(20:2(11Z,14Z)/22:0); PA(20:2(11Z,14Z)/22:1(13Z)); PA(20:2(11Z,14Z)/22:2(13Z,16Z)); PA(20:2(11Z,14Z)/22:4(7Z,10Z,13Z,16Z)); PA(20:2(11Z,14Z)/22:5(4Z,7Z,10Z,13Z,16Z)); PA(20:2(11Z,14Z)/22:5(4Z,7Z,10Z,13Z,19Z)-O(16,17)); PA(20:2(11Z,14Z)/22:5(7Z,10Z,13Z,16Z,19Z)); PA(20:2(11Z,14Z)/22:6(4Z,7Z,10Z,12E,16Z,19Z)-OH(14)); PA(20:2(11Z,14Z)/22:6(4Z,7Z,10Z,13E,15E,19Z)-OH(17)); PA(20:2(11Z,14Z)/22:6(4Z,7Z,10Z,13Z,16Z,19Z)); PA(20:2(11Z,14Z)/22:6(4Z,7Z,11E,13Z,15E,19Z)-2OH(10S,17)); PA(20:2(11Z,14Z)/22:6(4Z,8Z,10Z,13Z,16Z,19Z)-OH(7)); PA(20:2(11Z,14Z)/22:6(5Z,7Z,10Z,13Z,16Z,19Z)-OH(4)); PA(20:2(11Z,14Z)/22:6(5Z,8E,10Z,13Z,15E,19Z)-2OH(7S, 17S)); PA(20:2(11Z,14Z)/24:0); PA(20:2(11Z,14Z)/24:1(15Z)); PA(20:2(11Z,14Z)/5-iso PGF2VI); PA(20:2(11Z,14Z)/6 keto-PGF1alpha); PA(20:2(11Z,14Z)/LTE4); PA(20:2(11Z,14Z)/PGD1); PA(20:2(11Z,14Z)/PGD2); PA(20:2(11Z,14Z)/PGE1); PA(20:2(11Z,14Z)/PGE2); PA(20:2(11Z,14Z)/PGF1alpha); PA(20:2(11Z,14Z)/PGF2alpha)